A KEGG organism pathway
Organism: Streptococcus mutans UA159-FR (Prokaryotes > Bacteria > Bacilli > Streptococcus)
Projected from a reference pathway through KEGG orthologs, so not all of it need apply to this organism.

Reactions
trans-3-Chloro-2-propene-1-ol => trans-3-Chloroallyl aldehyde. trans-3-Chloro-2-propene-1-ol + NAD+ <=> trans-3-Chloroallyl aldehyde + NADH + H+ (R05233, EC 1.1.1.1). Catalysed by S-(hydroxymethyl)glutathione dehydrogenase / alcohol dehydrogenase: frmA (SMUFR_0098); acetaldehyde dehydrogenase / alcohol dehydrogenase: adhE (SMUFR_0122).
cis-3-Chloro-2-propene-1-ol => cis-3-Chloroallyl aldehyde. cis-3-Chloro-2-propene-1-ol + NAD+ <=> cis-3-Chloroallyl aldehyde + NADH + H+ (R05234, EC 1.1.1.1). Catalysed by S-(hydroxymethyl)glutathione dehydrogenase / alcohol dehydrogenase: frmA; acetaldehyde dehydrogenase / alcohol dehydrogenase: adhE.

The pathway described above: Chloroalkane and chloroalkene degradation - Streptococcus mutans UA159-FR
KEGG pathway smua00625
Class: Metabolism > Xenobiotics biodegradation and metabolism
